Organism: Homo sapiens
Category: Metabolic

Summary:
A triglyceride (TG, triacylglycerol, TAG, or triacylglyceride) is an ester derived from glycerol and three fatty acids. Triglycerides are the main constituents of body fat in humans and other animals, as well as vegetable fat. They are also present in the blood to enable the bidirectional transference of adipose fat and blood glucose from the liver, and are a major component of human skin oils. (Wikipedia) De novo biosynthesis of triglycerides is also known as the phosphatidic acid pathway, and it is mainly associated with the liver and adipose tissue. All membrane-localized enzymes are coloured dark green in the image. First, dihydroxyacetone phosphate (or glycerone phosphate) from glycolysis is used by the cytosolic enzyme glycerol-3-phosphate dehydrogenase [NAD(+)] to synthesize sn-glycerol 3-phosphate. Second, the mitochondrial outer membrane enzyme glycerol-3-phosphate acyltransferase esterifies an acyl-group to the sn-1 position of sn-glycerol 3-phosphate to form 1-acyl-sn-glycerol 3-phosphate (lysophosphatidic acid or LPA). The next three steps are localized to the endoplasmic reticulum membrane. The enzyme 1-acyl-sn-glycerol-3-phosphate acyltransferase converts LPA into phosphatidic acid (1,2-diacyl-sn-glycerol 3-phosphate) by esterifying an acyl-group to the sn-2 position of the glycerol backbone. Next, magnesium-dependent phosphatidate phosphatase catalyzes the conversion of phosphatidic acid into diacylglycerol. Last, the enzyme diacylglycerol O-acyltransferase synthesizes triacylglycerol from diacylglycerol and a fatty acyl-CoA.

Reactions and transport:
1. NADH + Dihydroxyacetone phosphate + Hydrogen Ion => NAD + Glycerol 3-phosphate; catalysed by Glycerol-3-phosphate dehydrogenase [NAD(+)], cytoplasmic (GPD1)
2. Heneicosanoyl-CoA + Glycerol 3-phosphate => Coenzyme A + LPA(21:0/0:0); catalysed by Glycerol-3-phosphate acyltransferase 1, mitochondrial (GPAM)
3. LPA(21:0/0:0) + Isoeicosanoyl-CoA => Coenzyme A + PA(21:0/i-20:0); catalysed by 1-acyl-sn-glycerol-3-phosphate acyltransferase alpha (AGPAT1)
4. Water + PA(21:0/i-20:0) => DG(21:0/i-20:0/0:0) + Phosphate; catalysed by Phosphatidate phosphatase LPIN1 (LPIN1)
5. Isodocosanoyl-CoA + DG(21:0/i-20:0/0:0) => Coenzyme A + TG(21:0/i-20:0/i-22:0); catalysed by Diacylglycerol O-acyltransferase 1 (DGAT1)

Linked pathways:
Glycolysis via Dihydroxyacetone phosphate

Proteins:
Glycerol-3-phosphate acyltransferase 1, mitochondrial (GPAM, Q9HCL2); Glycerol-3-phosphate dehydrogenase [NAD(+)], cytoplasmic (GPD1, P21695); 1-acyl-sn-glycerol-3-phosphate acyltransferase alpha (AGPAT1, Q99943); Diacylglycerol O-acyltransferase 1 (DGAT1, O75907); Phosphatidate phosphatase LPIN1 (LPIN1, Q14693)

Metabolites:
Coenzyme A; DG(21:0/i-20:0/0:0); Dihydroxyacetone phosphate; Glycerol 3-phosphate; Heneicosanoyl-CoA; Hydrogen Ion; Isodocosanoyl-CoA; Isoeicosanoyl-CoA; LPA(21:0/0:0); NAD; NADH; PA(21:0/i-20:0); Phosphate; TG(21:0/i-20:0/i-22:0); Water

References:
PMID 18238778, PMID 21873652, PMID 16214399, PMID 8944226, PMID 24549054, PMID 7772607, PMID 14702039, PMID 17974005

Pathway: De Novo Triacylglycerol Biosynthesis TG(21:0/i-20:0/i-22:0) (SMP0035922, PW036824)